GCA_900200035.1 (dienerlab/2026_strain_course): L-tyrosine degradation V (Stickland reaction)
Organism: an organism or community that the file does not name
19 reactions and 5 genes.

reaction | equation | compartment | EC | gene rule | PMID
rxn00997_c0: Phenyllactate:NAD+ oxidoreductase | NAD + PLCT <=> H+ + NADH + Phenylpyruvate | cytosol | 1.1.1.110 | FZTC01000019_1_47 | -
rxn00493_c0: L-Phenylalanine:2-oxoglutarate aminotransferase | 2-Oxoglutarate + L-Phenylalanine <=> L-Glutamate + Phenylpyruvate | cytosol | 2.6.1.1, 2.6.1.57, 2.6.1.27 | FZTC01000007_1_6 or FZTC01000009_1_54 or FZTC01000015_1_898 or FZTC01000017_1_27 | -
rxn00260_c0: L-Aspartate:2-oxoglutarate aminotransferase | 2-Oxoglutarate + L-Aspartate <=> L-Glutamate + Oxaloacetate | cytosol | 2.6.1.1, 2.6.1.57, 2.6.1.27 | FZTC01000007_1_6 or FZTC01000009_1_54 or FZTC01000015_1_898 or FZTC01000017_1_27 | -
rxn00483_c0: L-Tryptophan:2-oxoglutarate aminotransferase | 2-Oxoglutarate + L-Tryptophan <=> L-Glutamate + Indolepyruvate | cytosol | 2.6.1.1, 2.6.1.57, 2.6.1.27 | FZTC01000007_1_6 or FZTC01000009_1_54 or FZTC01000015_1_898 or FZTC01000017_1_27 | -
rxn00527_c0: L-Tyrosine:2-oxoglutarate aminotransferase | 2-Oxoglutarate + L-Tyrosine <=> L-Glutamate + p-hydroxyphenylpyruvate | cytosol | 2.6.1.1, 2.6.1.57, 2.6.1.27 | FZTC01000007_1_6 or FZTC01000009_1_54 or FZTC01000015_1_898 or FZTC01000017_1_27 | -
rxn00647_c0: L-Cysteine:2-oxoglutarate aminotransferase | 2-Oxoglutarate + L-Cysteine <=> L-Glutamate + Mercaptopyruvate | cytosol | 2.6.1.1, 2.6.1.57, 2.6.1.27 | FZTC01000007_1_6 or FZTC01000009_1_54 or FZTC01000015_1_898 or FZTC01000017_1_27 | -
rxn01757_c0: L-Cysteate:2-oxoglutarate aminotransferase | 2-Oxoglutarate + L-Cysteate <=> L-Glutamate + 3-Sulfopyruvate | cytosol | 2.6.1.1, 2.6.1.57, 2.6.1.27 | FZTC01000007_1_6 or FZTC01000009_1_54 or FZTC01000015_1_898 or FZTC01000017_1_27 | -
rxn01906_c0: 3-Sulfino-L-alanine:2-oxoglutarate aminotransferase | 2-Oxoglutarate + 3-Sulfinoalanine <=> L-Glutamate + 3-Sulfinopyruvate | cytosol | 2.6.1.1, 2.6.1.57, 2.6.1.27 | FZTC01000007_1_6 or FZTC01000009_1_54 or FZTC01000015_1_898 or FZTC01000017_1_27 | -
rxn01947_c0: 5-Hydroxy-L-tryptophan:2-oxoglutarate aminotransferase | 2-Oxoglutarate + 5-Hydroxy-L-tryptophan <=> L-Glutamate + 5-Hydroxyindolepyruvate | cytosol | 2.6.1.1, 2.6.1.57, 2.6.1.27 | FZTC01000007_1_6 or FZTC01000009_1_54 or FZTC01000015_1_898 or FZTC01000017_1_27 | -
rxn05108_c0: 2-keto-4-methylthiobutyrate transamination | L-Glutamate + 4-methylthio 2-oxobutyrate <=> 2-Oxoglutarate + L-Methionine | cytosol | 2.6.1.1, 2.6.1.57, 2.6.1.27 | FZTC01000007_1_6 or FZTC01000009_1_54 or FZTC01000015_1_898 or FZTC01000017_1_27 | -
rxn15507_c0: L-erythro-4-Hydroxyglutamate:2-oxoglutarate aminotransferase | 2-Oxoglutarate + (2S,4R)-2-amino-4-hydroxypentanedioate <=> L-Glutamate + (2R)-2-hydroxy-4-oxopentanedioate | cytosol | 2.6.1.1, 2.6.1.57, 2.6.1.27 | FZTC01000007_1_6 or FZTC01000009_1_54 or FZTC01000015_1_898 or FZTC01000017_1_27 | -
rxn11208_c0: methionine aminotransferase | L-Tyrosine + 4-methylthio 2-oxobutyrate <=> L-Methionine + p-hydroxyphenylpyruvate | cytosol | 2.6.1.1, 2.6.1.57, 2.6.1.5, 2.6.1.27 | FZTC01000009_1_54 or FZTC01000015_1_898 or FZTC01000017_1_27 | -
rxn02392_c0: 4-hydroxyphenyllactate:NAD+ oxidoreductase | NAD + HPL <=> H+ + NADH + p-hydroxyphenylpyruvate | cytosol | 1.1.1.110 | FZTC01000019_1_47 | -
rxn02393_c0: (R)-3-(4-hydroxyphenyl)lactate:NAD+ 2-oxidoreductase | NAD + (R)-3-(4-Hydroxyphenyl)lactate <=> H+ + NADH + p-hydroxyphenylpyruvate | cytosol | 1.1.1.110 | FZTC01000019_1_47 | -
rxn02394_c0: 4-Hydroxyphenyllactate:NADP+ oxidoreductase | NADP + HPL <=> H+ + NADPH + p-hydroxyphenylpyruvate | cytosol | 1.1.1.110 | FZTC01000019_1_47 | -
rxn02395_c0: (R)-3-(4-hydroxyphenyl)lactate:NADP+ 2-oxidoreductase | NADP + (R)-3-(4-Hydroxyphenyl)lactate <=> H+ + NADPH + p-hydroxyphenylpyruvate | cytosol | 1.1.1.110 | FZTC01000019_1_47 | -
rxn01447_c0: Indolelactate:NAD+ oxidoreductase | NAD + Indolelactate <=> H+ + NADH + Indolepyruvate | cytosol | 1.1.1.110 | FZTC01000019_1_47 | -
rxn01270_c0: L-arogenate:2-oxoglutarate aminotransferase | Oxaloacetate + Pretyrosine <=> L-Aspartate + Prephenate | cytosol | 2.6.1.1, 2.6.1.57, 2.6.1.27 | FZTC01000007_1_6 or FZTC01000009_1_54 or FZTC01000015_1_898 or FZTC01000017_1_27 | -
rxn00998_c0: Phenyllactate:NADP+ oxidoreductase | NADP + PLCT <=> H+ + NADPH + Phenylpyruvate | cytosol | 1.1.1.110 | FZTC01000019_1_47 | -